Geraniol degradation in Bacillus cereus BAG2O 3
Subsystem of AGORA2 Bacillus cereus BAG2O 3, a genome-scale metabolic model of Bacillus cereus BAG2O 3, version 2.01. It holds 3 reactions and 5 genes.

reaction | equation | compartment | EC | gene rule | PMID
GDPDPL: geranyl-diphosphate diphosphate-lyase [(3R)-linalool-forming] | Geranyl diphosphate + H2O <-> (3R)-Linalool + Diphosphate | cytosol | - | ICS_RS20270 or WP_000684767.1 | -
GRNLOR: geranial:NAD+ oxidoreductase | H2O + NAD+ + trans-Citral <-> Geranic acid + 2 H+ + NADH | cytosol | - | ICS_RS09030 or WP_000414854.1 | -
HMHOR: 3-hydroxy-5-methylhex-4-enoyl-CoA:NAD+ oxidoreductase | 3-Hydroxy-5-methylhex-4-enoyl-CoA + NAD+ <-> 5-Methyl-3-oxo-4-hexenoyl-CoA + H+ + NADH | cytosol | - | ICS_RS02605 | -

Genes: ICS_RS20270, WP_000684767.1, ICS_RS09030, WP_000414854.1, ICS_RS02605